Path2Models BMID000000141436: Lipoic acid metabolism
Organism: Leuconostoc kimchii (strain IMSNU 11154 / KCTC 2386 / IH25)
2 reactions and 2 genes.
The model assigns no subsystems; reactions are grouped by the KEGG pathway of their KEGG reaction, so a group may be only a fragment of its pathway. Arrows are two-way because the pipeline did not curate directions.

1. R07771 (MNXR60509_i), EC 2.7.7.63
   AMP + a [lipoyl-carrier protein] N6-lipoyl-L-lysine <=> lipoyl-AMP(1-) + apoprotein  (intracellular)
   Genes: LKI_02955
   KEGG R07771

2. ATP:lipoate adenylyltransferase (MNXR8719_i), EC 2.7.7.63
   H(+) + lipoate + ATP <=> diphosphate(3-) + lipoyl-AMP(1-)  (intracellular)
   Genes: LKI_02955 or MetaCyc_GJOL_595_MONOMER
   KEGG R07770

Genes: LKI_02955, MetaCyc_GJOL_595_MONOMER